One subsystem of SRR22360836_bin.2 (ParkinsonLab/Chicken_microbiome), a genome-scale metabolic model of an organism or community that the file does not name: 4 reactions and 4 genes.

reaction | equation | compartment | EC | gene rule | PMID
acetaldehyde:NAD+ oxidoreductase (CoA-acetylating) | NAD + CoA + Acetaldehyde ⇌ H+ + NADH + Acetyl-CoA | cytosol | 1.2.1.10 | k141_33621_3472_6033 | -
D-Ribose 1,5-phosphomutase | Ribose 1-phosphate ⇌ ribose-5-phosphate | cytosol | 5.4.2.2, 2.7.5.1 | k141_3305_7576_9138 | -
butanal:NAD+ oxidoreductase (CoA-acylating) | NAD + CoA + Butanal ⇌ H+ + NADH + Butyryl-CoA | cytosol | 1.2.1.57 | k141_114030_6161_8119 or k141_33621_3442_6021 | -
D-Ribose 1,5-phosphomutase | Ribose 1-phosphate ⇌ alpha-D-Ribose 5-phosphate | cytosol | 5.4.2.2, 2.7.5.1 | k141_3305_7576_9138 | -

Subsystem: 2'-deoxy-alpha-D-ribose 1-phosphate degradation